Path2Models BMID000000142806: Valine, leucine and isoleucine degradation
Organism: Sinorhizobium meliloti 2011
31 reactions and 36 genes.
The model assigns no subsystems; reactions are grouped by the KEGG pathway of their KEGG reaction, so a group may be only a fragment of its pathway. Arrows are two-way because the pipeline did not curate directions.

reaction | equation | compartment | EC | gene rule | PMID
Acetyl-CoA:acetyl-CoA C-acetyltransferase | CoA + acetoacetyl-CoA(4-) ⇌ 2 acetyl-CoA(4-) | intracellular | 2.3.1.16, 2.3.1.9 | SM2011_a1450 or SM2011_c00262 or SM2011_c00966 or SM2011_c02228 or SM2011_c03879 | -
(S)-3-hydroxy-3-methylglutaryl-CoA acetoacetate-lyase (acetyl-CoA-forming) | acetoacetate + acetyl-CoA(4-) ⇌ (3S)-3-hydroxy-3-methylglutaryl-CoA(5-) | intracellular | 4.1.3.4 | SM2011_b21125 | -
(S)-3-Hydroxy-3-methylglutaryl-CoA hydro-lyase (trans-3-methylglutaconyl-CoA-forming) | H2O + 3-methylglutaconyl-CoA ⇌ (3S)-3-hydroxy-3-methylglutaryl-CoA(5-) | intracellular | 4.2.1.18 | SM2011_b21126 | -
3-Methylcrotonoyl-CoA:carbon-dioxide ligase (ADP-forming) | H(+) + ADP + phosphate + 3-methylglutaconyl-CoA ⇌ ATP + 3-methylbut-2-enoyl-CoA + bicarbonate | intracellular | 6.4.1.4 | SM2011_b21122 or SM2011_b21124 | -
Propanoyl-CoA:carbon-dioxide ligase (ADP-forming) | H(+) + (S)-methylmalonyl-CoA(5-) + ADP + phosphate ⇌ ATP + bicarbonate + propionyl-CoA(4-) | intracellular | 6.4.1.3 | SM2011_b20755 or SM2011_b20756 | -
(S)-Methylmalonate semialdehyde:NAD+ oxidoreductase (CoA-propanoylating) | CoA + NAD(+) + (S)-methylmalonate semialdehyde ⇌ NADH(2-) + CO(2) + propionyl-CoA(4-) | intracellular | 1.2.1.27 | SM2011_c00781 | -
R07603 | 2 H(+) + (S)-3-methyl-2-oxovalerate + Thiamine diphosphate ⇌ CO(2) + 2-Methyl-1-hydroxybutyl-TPP | intracellular | 1.2.4.4 | SM2011_b20020 or SM2011_c03201 or SM2011_c03202 or SM2011_c01035 or SM2011_c02487 or SM2011_c03203 or SM2011_c03204 | -
R07604 | H(+) + [Dihydrolipoyllysine-residue (2-methylpropanoyl)transferase] S-(2-methylbutanoyl)dihydrolipoyllysine + Thiamine diphosphate ⇌ 2-Methyl-1-hydroxybutyl-TPP + Enzyme N6-(lipoyl)lysine | intracellular | 1.2.4.4 | SM2011_b20020 or SM2011_c03201 or SM2011_c03202 or SM2011_c01035 or SM2011_c02487 or SM2011_c03203 or SM2011_c03204 | -
enzyme N6-(dihydrolipoyl)lysine:NAD+ oxidoreductase | H(+) + NADH(2-) + Enzyme N6-(lipoyl)lysine ⇌ dihydrolipoylprotein + NAD(+) | intracellular | 1.8.1.4 | SM2011_c01035 or SM2011_c02487 or SM2011_c03204 or SM2011_b20019 or SM2011_c02482 or SM2011_c02483 or SM2011_b20020 or SM2011_c03201 or SM2011_c03202 or SM2011_c03203 or SM2011_c01030 or SM2011_c01031 or SM2011_c01032 | -
(S)-2-methylbutanoyl-CoA:enzyme N6-(dihydrolipoyl)lysine S-(2-methylbutanoyl)transferase | dihydrolipoylprotein + 2-methylbutanoyl-CoA ⇌ CoA + [Dihydrolipoyllysine-residue (2-methylpropanoyl)transferase] S-(2-methylbutanoyl)dihydrolipoyllysine | intracellular | 2.3.1.168 | SM2011_c03203 or SM2011_b20020 or SM2011_c01035 or SM2011_c02487 or SM2011_c03201 or SM2011_c03202 or SM2011_c03204 | -
2-methylpropanoyl-CoA:enzyme N6-(dihydrolipoyl)lysine S-(2-methylpropanoyl)transferase | dihydrolipoylprotein + isobutyryl-CoA ⇌ CoA + [Dihydrolipoyllysine-residue (2-methylpropanoyl)transferase] S-(2-methylpropanoyl)dihydrolipoyllysine | intracellular | 2.3.1.168 | SM2011_c03203 | -
R07600 | H(+) + [Dihydrolipoyllysine-residue (2-methylpropanoyl)transferase] S-(2-methylpropanoyl)dihydrolipoyllysine + Thiamine diphosphate ⇌ 2-Methyl-1-hydroxypropyl-TPP + Enzyme N6-(lipoyl)lysine | intracellular | 1.2.4.4 | SM2011_b20020 or SM2011_c03201 or SM2011_c03202 | -
R07599 | 2 H(+) + 3-methyl-2-oxobutanoate + Thiamine diphosphate ⇌ CO(2) + 2-Methyl-1-hydroxypropyl-TPP | intracellular | 1.2.4.4 | SM2011_b20020 or SM2011_c03201 or SM2011_c03202 | -
R07601 | 2 H(+) + 4-methyl-2-oxopentanoate + Thiamine diphosphate ⇌ CO(2) + 3-Methyl-1-hydroxybutyl-TPP | intracellular | 1.2.4.4 | SM2011_b20020 or SM2011_c03201 or SM2011_c03202 | -
R07602 | H(+) + [Dihydrolipoyllysine-residue (2-methylpropanoyl)transferase] S-(3-methylbutanoyl)dihydrolipoyllysine + Thiamine diphosphate ⇌ 3-Methyl-1-hydroxybutyl-TPP + Enzyme N6-(lipoyl)lysine | intracellular | 1.2.4.4 | SM2011_b20020 or SM2011_c03201 or SM2011_c03202 | -
3-methylbutanoyl-CoA:enzyme N6-(dihydrolipoyl)lysine S-(3-methylbutanoyl)transferase | dihydrolipoylprotein + isovaleryl-CoA ⇌ CoA + [Dihydrolipoyllysine-residue (2-methylpropanoyl)transferase] S-(3-methylbutanoyl)dihydrolipoyllysine | intracellular | 2.3.1.168 | SM2011_c03203 | -
3-Hydroxy-2-methylpropanoate:NAD+ oxidoreductase | 3-hydroxy-2-isobutyrate + NAD(+) ⇌ H(+) + NADH(2-) + (S)-methylmalonate semialdehyde | intracellular | 1.1.1.31, 1.1.1.35 | SM2011_c02227 | -
L-Alanine:3-oxopropanoate aminotransferase | L-alanine zwitterion + (S)-methylmalonate semialdehyde ⇌ (S)-3-aminoisobutyric acid zwitterion + pyruvate | intracellular | 2.6.1.18 | SM2011_c01534 or SM2011_c04388 | -
(2S,3S)-3-hydroxy-2-methylbutanoyl-CoA:NAD+ oxidoreductase | H(+) + NADH(2-) + 2-methylacetoacetyl-CoA(4-) ⇌ (2S,3S)-3-hydroxy-2-methylbutanoyl-CoA(4-) + NAD(+) | intracellular | 1.1.1.178, 1.1.1.35 | SM2011_c02227 | -
(2S,3S)-3-Hydroxy-2-methylbutanoyl-CoA hydro-liase | H2O + 2-methylbut-2-enoyl-CoA ⇌ (2S,3S)-3-hydroxy-2-methylbutanoyl-CoA(4-) | intracellular | 4.2.1.17 | SM2011_b20752 or SM2011_c01153 or SM2011_c02227 | -
L-leucine:NAD+ oxidoreductase (deaminating) | H(+) + NADH(2-) + NH4(+) + 4-methyl-2-oxopentanoate ⇌ L-leucine zwitterion + H2O + NAD(+) | intracellular | 1.4.1.9 | SM2011_c00042 or SM2011_c02896 | -
L-Leucine:2-oxoglutarate aminotransferase | 4-methyl-2-oxopentanoate + L-glutamate ⇌ L-leucine zwitterion + 2-oxoglutarate | intracellular | 2.6.1.42, 2.6.1.6, 2.6.1.67 | SM2011_c00042 or SM2011_c02896 | -
L-Valine:2-oxoglutarate aminotransferase | 3-methyl-2-oxobutanoate + L-glutamate ⇌ L-valine zwitterion + 2-oxoglutarate | intracellular | 2.6.1.42, 2.6.1.6 | SM2011_c00042 or SM2011_c02896 | -
L-Isoleucine:2-oxoglutarate aminotransferase | 2-oxoglutarate + L-isoleucine zwitterion ⇌ (S)-3-methyl-2-oxovalerate + L-glutamate | intracellular | 2.6.1.42, 2.6.1.67 | SM2011_c00042 or SM2011_c02896 | -
L-Isoleucine:oxygen oxidoreductase (deaminating) | H2O + L-isoleucine zwitterion + dioxygen ⇌ NH4(+) + hydrogen peroxide + (S)-3-methyl-2-oxovalerate | intracellular | 1.4.3.2 | SM2011_c00042 or SM2011_c02896 | -
L-Valine:NAD+ oxidoreductase(deaminating) | H(+) + NADH(2-) + NH4(+) + 3-methyl-2-oxobutanoate ⇌ L-valine zwitterion + H2O + NAD(+) | intracellular | 1.4.1.23, 1.4.1.9 | SM2011_c00042 or SM2011_c02896 | -
3-Hydroxyisopentyl-CoA hydro-lyase | H2O + 3-methylbut-2-enoyl-CoA ⇌ 3-hydroxyisovaleryl-CoA | intracellular | 4.2.1.17 | SM2011_b20752 or SM2011_c01153 or SM2011_c02227 | -
3-methylbutanoyl-CoA:(acceptor) 2,3-oxidoreductase | H(+) + isovaleryl-CoA + FAD ⇌ H(+) + FADH2 + 3-methylbut-2-enoyl-CoA | intracellular | 1.3.8.4, 1.3.8.7, 1.3.99.10, 1.3.99.3 | SM2011_b21121 | -
(R)-Methylmalonyl-CoA CoA-carbonylmutase | succinyl-CoA(5-) ⇌ (R)-methylmalonyl-CoA(5-) | intracellular | 5.4.99.2 | SM2011_b20757 | -
Methylmalonyl-CoA epimerase | (R)-methylmalonyl-CoA(5-) ⇌ (S)-methylmalonyl-CoA(5-) | intracellular | 5.1.99.1 | SM2011_c01550 or SM2011_c01930 | -
(S)-3-Hydroxyisobutyryl-CoA hydro-lyase | H2O + methacrylyl-CoA ⇌ (S)-3-hydroxyisobutyryl-CoA | intracellular | 4.2.1.17 | SM2011_b20752 or SM2011_c01153 or SM2011_c02227 | -